One subsystem of Path2Models BMID000000140580, a genome-scale metabolic model of Bacillus cereus (strain G9842): 3 reactions and 5 genes.
The model assigns no subsystems; reactions are grouped by the KEGG pathway of their KEGG reaction, so a group may be only a fragment of its pathway. Arrows are two-way because the pipeline did not curate directions.

reaction | equation | compartment | EC | gene rule | PMID
Chloroacetic acid halidohydrolase | H(+) + glycolate + Cl(-) <-> chloroacetate + H2O | intracellular | 3.8.1.10, 3.8.1.2, 3.8.1.3, 3.8.1.9 | BCG9842_B1884 or BCG9842_B5420 or MetaCyc_GI5L_351_MONOMER or MetaCyc_GI5L_2709_MONOMER | -
4-carboxymethylenebut-2-en-4-olide lactonohydrolase | H2O + trans-dienelactone <-> H(+) + maleylacetate | intracellular | 3.1.1.45 | MetaCyc_GI5L_1680_MONOMER | -
4-Carboxymethylenebut-2-en-4-olide lactonohydrolase | H2O + 4-carboxylatomethylenebut-2-en-4-olide <-> H(+) + maleylacetate | intracellular | 3.1.1.45 | MetaCyc_GI5L_1680_MONOMER | -

Genes: BCG9842_B1884, BCG9842_B5420, MetaCyc_GI5L_351_MONOMER, MetaCyc_GI5L_2709_MONOMER, MetaCyc_GI5L_1680_MONOMER

Subsystem: Chlorocyclohexane and chlorobenzene degradation